One subsystem of 1263762.3 (emmamglass/PATHGENN), a genome-scale metabolic model of Mycoplasmoides pneumoniae 85084: 3 reactions and 1 gene.
The model file names no subsystems; reactions are grouped by the subsystem or pathway that their identifiers have in BiGG, VMH, KEGG or MetaCyc, so a group may be only a fragment of its pathway.
Identifiers like dex:HWD60_13890 are KEGG genes, often of other species, which seem to stand in for this genome's matching genes.

- Methacrylyl-CoA + H2O <=> (S)-3-Hydroxyisobutyryl-CoA in the cytosol. (S)-3-Hydroxyisobutyryl-CoA hydro-lyase (EC 4.2.1.17), encoded by dex:HWD60_13890.
- Dimethylacryloyl-CoA + H2O <=> 3-Hydroxyisovaleryl-CoA in the cytosol. Enoyl-Coa Hydratase, 3-Hydroxyisovaleryl-Coa Forming (EC 4.2.1.17), encoded by dex:HWD60_13890.
- 2-methyl-3-hydroxy-butyryl-CoA <=> Tiglyl-CoA + H2O in the cytosol. Unsaturated Acyl-Coa Hydratase (EC 4.2.1.17), encoded by dex:HWD60_13890.

Subsystem: Valine, leucine and isoleucine degradation